One subsystem of new_model_add_3 (marichards/methanococcus), a genome-scale metabolic model of an organism or community that the file does not name: 18 reactions and 4 genes.
The model file names no subsystems; reactions are grouped by the subsystem or pathway that their identifiers have in BiGG, VMH, KEGG or MetaCyc, so a group may be only a fragment of its pathway.

- H2O + Phosphoenolpyruvate + D-Arabinose5-phosphate -> H + Phosphate + 3-Deoxy-D-manno-octulosonate8-phosphate in the cytosol. 2-Dehydro-3-deoxy-D-octonate-8-phosphate (EC 2.5.1.55, 4.1.2.16), encoded by unknown gene.
- H2O + 3-Deoxy-D-manno-octulosonate8-phosphate -> H + Phosphate + KDO in the cytosol. 3-Deoxy-D-manno-octulosonate-8-phosphate 8-phosphohydrolase (EC 3.1.3.45), encoded by unknown gene.
- CTP + KDO -> PPi + CMP-KDO in the cytosol. CTP:3-deoxy-D-manno-octulosonate cytidylyltransferase (EC 2.7.7.38), encoded by unknown gene.
- Lipid_IVA + CMP-KDO -> CMP + KDO-lipid_IVA in the cytosol. 3-deoxy-D-manno-octulosonic acid transferase (EC 2.4.99.12), encoded by unknown gene.
- KDO-lipid_IVA + CMP-KDO -> CMP + kdo2-lipid_iva in the cytosol. 3-deoxy-D-manno-octulosonic acid transferase (EC 2.4.99.13), encoded by unknown gene.
- Dodecanoyl-ACP + kdo2-lipid_iva -> ACP + Lauroyl-KDO2-lipid_IVA in the cytosol. Endotoxin Synthesis (lauroyl transferase) (EC 2.3.1.-, 2.3.1.241), encoded by unknown gene.
- Lauroyl-KDO2-lipid_IVA + Myristoyl-ACP -> ACP + kdo2-lipid_a in the cytosol. Endotoxin Synthesis (myristoyl transferase) (EC 2.3.1.-), encoded by unknown gene.
- UDP-N-acetylglucosamine + HMA -> ACP + UDP-3-O-beta-hydroxymyristoyl-N-acetylglucosamine in the cytosol. (R)-3-Hydroxytetradecanoly-[acyl-carrier-protein]:UDP-N-acetyl- (EC 2.3.1.129), encoded by fig|267377.1.peg.350.
- H2O + UDP-3-O-beta-hydroxymyristoyl-N-acetylglucosamine -> Acetate + UDP-3-O-beta-hydroxymyristoyl-D-glucosamine in the cytosol. UDP-3-O-acetylglucosamine deacetylase (EC 3.5.1.108), encoded by unknown gene.
- HMA + UDP-3-O-beta-hydroxymyristoyl-D-glucosamine -> H + ACP + UDP-2_3-bis3-hydroxytetradecanoylglucosamine in the cytosol. UDP-3-O-(3-hydroxymyristoyl)glucosamine acyltransferase (EC 2.3.1.191), encoded by unknown gene.
- H2O + UDP-2_3-bis3-hydroxytetradecanoylglucosamine -> UMP + Lipid_X in the cytosol. UDP-2,3-bis(3-hydroxytetradecanoyl)glucosamine diphosphatase (EC 3.6.1.54), encoded by unknown gene.
- Lipid_X + UDP-2_3-bis3-hydroxytetradecanoylglucosamine -> UDP + Lipid_A_disaccharide in the cytosol. UDP-2,3-bis(3-hydroxytetradecanoyl)-beta-D-glucosamine:2,3-bis-(3- (EC 2.4.1.182), encoded by unknown gene.
- ATP + Lipid_A_disaccharide -> ADP + Lipid_IVA in the cytosol. ATP:2,3,2',3'-tetrakis(3-hydroxytetradecanoyl)-D-glucosaminyl-beta- (EC 2.7.1.130), encoded by unknown gene.
- Sedoheptulose7-phosphate -> D-Glycero-D-manno-heptose7-phosphate in the cytosol. sedoheptulose 7-phosphate isomerase (EC 5.3.1.28), encoded by unknown gene.
- ATP + D-Glycero-D-manno-heptose7-phosphate -> ADP + D-Glycero-D-manno-heptose1-7-bisphosphate in the cytosol. D-glycero-D-manno-heptose 7-phosphate kinase (EC 2.7.1.167), encoded by unknown gene.
- H2O + D-Glycero-D-manno-heptose1-7-bisphosphate -> H + Phosphate + D-Glycero-D-manno-heptose1-phosphate in the cytosol. D-glycero-D-manno-heptose 1,7-bisphosphate phosphatase (EC 3.1.3.82), encoded by fig|267377.1.peg.359 and fig|267377.1.peg.1170 and fig|267377.1.peg.590.
- ATP + D-Glycero-D-manno-heptose1-phosphate -> PPi + ADP-D-glycero-D-manno-heptose in the cytosol. D-glycero-D-manno-hepose 1-phosphate adenyltransferase (EC 2.7.7.70), encoded by unknown gene.
- ADP-D-glycero-D-manno-heptose -> ADP-L-glycero-D-manno-heptose in the cytosol. ADP-D-glycero-D-manno-heptose 6-epimerase (EC 5.1.3.20), encoded by unknown gene.

Genes: fig|267377.1.peg.359, fig|267377.1.peg.1170, fig|267377.1.peg.590, fig|267377.1.peg.350

Subsystem: Lipopolysaccharide biosynthesis